Pathway: Histidine metabolism - Prosthecochloris sp. HL-130-GSB
KEGG pathway prs00340
Organism: Prosthecochloris sp. HL-130-GSB (Prokaryotes > Bacteria > Chlorobiota > Prosthecochloris)
Derived from the reference map by orthology, which does not show that the pathway is active here.
Class: Metabolism > Amino acid metabolism

Histidine biosynthesis, PRPP => histidine (module M00026, partly present):
1. 5-Phospho-alpha-D-ribose 1-diphosphate <=> 1-(5-Phospho-D-ribosyl)-ATP. 1-(5-Phospho-D-ribosyl)-ATP + Diphosphate <=> ATP + 5-Phospho-alpha-D-ribose 1-diphosphate (R01071, EC 2.4.2.17). Catalysed by ATP phosphoribosyltransferase: B9H02_09950.
2. 1-(5-Phospho-D-ribosyl)-ATP => Phosphoribosyl-AMP. Reaction R04035. No gene is listed for this step.
3. Phosphoribosyl-AMP => 5-(5-Phospho-D-ribosylaminoformimino)-1-(5-phosphoribosyl)-imidazole-4-carboxamide. Phosphoribosyl-AMP + H2O <=> 5-(5-Phospho-D-ribosylaminoformimino)-1-(5-phosphoribosyl)-imidazole-4-carboxamide (R04037, EC 3.5.4.19). Catalysed by phosphoribosyl-AMP cyclohydrolase: B9H02_02050.
4. 5-(5-Phospho-D-ribosylaminoformimino)-1-(5-phosphoribosyl)-imidazole-4-carboxamide <=> N-(5'-Phospho-D-1'-ribulosylformimino)-5-amino-1-(5''-phospho-D-ribosyl)-4-imidazolecarboxamide (R04640, EC 5.3.1.16). Catalysed by phosphoribosylformimino-5-aminoimidazole carboxamide ribotide isomerase: B9H02_02090.
5. N-(5'-Phospho-D-1'-ribulosylformimino)-5-amino-1-(5''-phospho-D-ribosyl)-4-imidazolecarboxamide => D-erythro-1-(Imidazol-4-yl)glycerol 3-phosphate. N-(5'-Phospho-D-1'-ribulosylformimino)-5-amino-1-(5''-phospho-D-ribosyl)-4-imidazolecarboxamide + L-Glutamine <=> D-erythro-1-(Imidazol-4-yl)glycerol 3-phosphate + 1-(5'-Phosphoribosyl)-5-amino-4-imidazolecarboxamide + L-Glutamate (R04558, EC 4.3.2.10). Catalysed by imidazole glycerol-phosphate synthase subunit HisF: B9H02_03655; imidazole glycerol-phosphate synthase subunit HisH: B9H02_02085.
6. D-erythro-1-(Imidazol-4-yl)glycerol 3-phosphate => 3-(Imidazol-4-yl)-2-oxopropyl phosphate. D-erythro-1-(Imidazol-4-yl)glycerol 3-phosphate <=> 3-(Imidazol-4-yl)-2-oxopropyl phosphate + H2O (R03457, EC 4.2.1.19). Catalysed by imidazoleglycerol-phosphate dehydratase / histidinol-phosphatase: B9H02_07155.
7. 3-(Imidazol-4-yl)-2-oxopropyl phosphate <=> L-Histidinol phosphate. L-Histidinol phosphate + 2-Oxoglutarate <=> 3-(Imidazol-4-yl)-2-oxopropyl phosphate + L-Glutamate (R03243, EC 2.6.1.9). Catalysed by histidinol-phosphate aminotransferase: B9H02_04650.
8. L-Histidinol phosphate => L-Histidinol. L-Histidinol phosphate + H2O <=> L-Histidinol + Orthophosphate (R03013, EC 3.1.3.15). Catalysed by imidazoleglycerol-phosphate dehydratase / histidinol-phosphatase: B9H02_07155; histidinol-phosphatase: B9H02_03975.
9. L-Histidinol => L-Histidinal. Reaction R03012. No gene is listed for this step.
10. L-Histidinal => L-Histidine. Reaction R01163. No gene is listed for this step.

Further reactions:
  Imidazole-4-acetaldehyde => Imidazole-4-acetate. Imidazole-4-acetaldehyde + NAD+ + H2O <=> Imidazole-4-acetate + NADH + H+ (R04065, EC 1.2.1.3). Catalysed by aldehyde dehydrogenase (NAD+): B9H02_09630.
